iCHO_K1_published (KontoravdiLab/Bilevel-strain-design): FATTY ACID ELONGATION
Organism: an organism or community that the file does not name
7 reactions and 1 gene.

1. fatty acid biosynthesis (n-C8:0ACP), lumped reaction
   Acetyl-ACP + 9 H+ + 3 Malonyl-CoA + 6 NADPH(-4) → 3 CO2 + 3 CoA + 3 H2O + 6 NADP(-3) + Octanoyl-ACP  (cytosol)
   Genes: 100689207

2. fatty acid biosynthesis (n-C10:0ACP)
   3 H+ + Malonyl-CoA + 2 NADPH(-4) + Octanoyl-ACP → CO2 + CoA + Decanoyl-ACP + H2O + 2 NADP(-3)  (cytosol)
   Genes: 100689207

3. fatty-acid biosynthesis (n-C12:0ACP)
   Decanoyl-ACP + 3 H+ + Malonyl-CoA + 2 NADPH(-4) → CO2 + CoA + Dodecanoyl-ACP (n-C12:0ACP) + H2O + 2 NADP(-3)  (cytosol)
   Genes: 100689207

4. fatty-acid biosynthesis (n-C14:0ACP)
   Dodecanoyl-ACP (n-C12:0ACP) + 3 H+ + Malonyl-CoA + 2 NADPH(-4) → CO2 + CoA + H2O + Myristoyl-ACP (n-C14:0ACP) + 2 NADP(-3)  (cytosol)
   Genes: 100689207

5. fatty-acid biosynthesis (n-C16:0ACP)
   3 H+ + Malonyl-CoA + Myristoyl-ACP (n-C14:0ACP) + 2 NADPH(-4) → CO2 + CoA + H2O + 2 NADP(-3) + Palmitoyl-ACP (n-C16:0ACP)  (cytosol)
   Genes: 100689207

6. fatty-acid biosynthesis (n-C18:0ACP)
   3 H+ + Malonyl-CoA + 2 NADPH(-4) + Palmitoyl-ACP (n-C16:0ACP) → CO2 + CoA + H2O + 2 NADP(-3) + Octadecanoyl-ACP (n-C18:0ACP)  (cytosol)
   Genes: 100689207

7. b-ketoacyl synthetase (palmitate, n-C16:0), EC 2.3.1.41, 2.3.1.85
   Acetyl-CoA + 20 H+ + 7 Malonyl-CoA + 14 NADPH(-4) → 7 CO2 + 8 CoA + 6 H2O + Hexadecanoate (n-C16:0) + 14 NADP(-3)  (cytosol)
   Genes: 100689207